# Cardiolipin Biosynthesis CL(12:0/i-14:0/16:0/18:0) (SMP0267942)

Organism: Mus musculus
Category: Metabolite Pathway / Metabolic

## Description
Cardiolipin (CL) is an important component of the inner mitochondrial membrane where it constitutes about 20% of the total lipid composition. It is essential for the optimal function of numerous enzymes that are involved in mitochondrial energy metabolism (Wikipedia). Cardiolipin biosynthesis occurs mainly in the mitochondria, but there also exists an alternative synthesis route for CDP-diacylglycerol that takes place in the endoplasmic reticulum. This second route may supplement this pathway. All membrane-localized enzymes are coloured dark green in the image. First, dihydroxyacetone phosphate (or glycerone phosphate) from glycolysis is used by the cytosolic enzyme glycerol-3-phosphate dehydrogenase [NAD(+)] to synthesize sn-glycerol 3-phosphate. Second, the mitochondrial outer membrane enzyme glycerol-3-phosphate acyltransferase esterifies an acyl-group to the sn-1 position of sn-glycerol 3-phosphate to form 1-acyl-sn-glycerol 3-phosphate (lysophosphatidic acid or LPA). Third, the enzyme 1-acyl-sn-glycerol-3-phosphate acyltransferase converts LPA into phosphatidic acid (PA or 1,2-diacyl-sn-glycerol 3-phosphate) by esterifying an acyl-group to the sn-2 position of the glycerol backbone. PA is then transferred to the inner mitochondrial membrane to continue cardiolipin synthesis. Fourth, magnesium-dependent phosphatidate cytidylyltransferase catalyzes the conversion of PA into CDP-diacylglycerol. Fifth, CDP-diacylglycerol--glycerol-3-phosphate 3-phosphatidyltransferase synthesizes phosphatidylglycerophosphate (PGP). Sixth, phosphatidylglycerophosphatase and protein-tyrosine phosphatase dephosphorylates PGP to form phosphatidylglycerol (PG). Last, cardiolipin synthase catalyzes the synthesis of cardiolipin by transferring a phosphatidyl group from a second CDP-diacylglycerol to PG. It requires a divalent metal cation cofactor.

## References
PMID 3027100, PMID 3755721, PMID 3015943, PMID 1721057, PMID 16682971, PMID 16141072